Pyruvate metabolism in Klebsiella pneumoniae subsp. pneumoniae MGH 78578
Subsystem of KpSC_pan-metabolic_model_v1 (kelwyres/KpSC-pan-metabolic-model), a genome-scale metabolic model of Klebsiella pneumoniae subsp. pneumoniae MGH 78578. It holds 9 reactions and 25 genes.
The model file names no subsystems; reactions are grouped by the subsystem or pathway that their identifiers have in BiGG, VMH, KEGG or MetaCyc, so a group may be only a fragment of its pathway.

1. Acetate kinase (ACKr), EC 2.7.2.1, 2.7.2.15
   Acetate + ATP C10H12N5O13P3 ⇌ Acetyl phosphate + ADP C10H12N5O10P2  (cytosol)
   Genes: purT [KPN_02364] or ackA [KPN_02687] or tdcD [KPN_02293]

2. Phosphotransacetylase (PTAr), EC 2.3.1.8
   Acetyl-CoA + Phosphate ⇌ Acetyl phosphate + CoA  (cytosol)
   Genes: eutI [KPN_02792] or pta [KPN_02688]

3. Acetyl-CoA synthetase (ACS), EC 6.2.1.1
   Acetate + ATP C10H12N5O13P3 + CoA → Acetyl-CoA + AMP C10H12N5O7P + Diphosphate  (cytosol)
   Genes: acs [KPN_04478]

4. Acetaldehyde dehydrogenase (acetylating) (ACALD), EC 1.2.1.10
   Acetaldehyde + CoA + NAD+ ⇌ Acetyl-CoA + H+ + NADH  (cytosol)
   Genes: adhE [KPN_02199] or mhpF [KPN_02118]

5. Alcohol dehydrogenase (ethanol) (ALCD2x), EC 1.1.1.1, 1.1.1.71
   Ethanol + NAD+ ⇌ Acetaldehyde + H+ + NADH  (cytosol)
   Genes: adhE [KPN_02199] or adhP [KPN_01853] or KPN_01952

6. D-lactate dehydrogenase (LDH_D), EC 1.1.1.28
   D-Lactate + NAD+ ⇌ H+ + NADH + Pyruvate  (cytosol)
   Genes: ldhA [KPN_01449] or dld [KPN_02569]

7. Pyruvate formate lyase (PFL), EC 2.3.1.54
   CoA + Pyruvate → Acetyl-CoA + Formate  (cytosol)
   Genes: (yfiD [KPN_02902] and pflA [KPN_00930]) or (pflB [KPN_00931] and pflA [KPN_00930]) or (yfiD [KPN_02902] and pflA [KPN_00930] and pflB [KPN_00931])

8. Formate-hydrogen lyase (FHL)
   Formate + H+ → CO2 + Hydrogen  (cytosol)
   Genes: hycE [KPN_03058] and fdhF [KPN_04482] and hycF [KPN_03057] and hycB [KPN_03061] and hycC [KPN_03060] and hycG [KPN_03056] and hycD [KPN_03059]

9. Oxaloacetate decarboxylase (OAADC), EC 1.1.1.38, 1.1.1.40, 4.1.1.3
   H+ + Oxaloacetate → CO2 + Pyruvate  (cytosol)
   Genes: dcoC [KPN_00032] and dcoB [KPN_00030] and KPN_00031

Genes: adhE, mhpF, purT, ackA, tdcD, acs, adhP, KPN_01952, hycE, fdhF, hycF, hycB, hycC, hycG, hycD, ldhA, dld, dcoC, dcoB, KPN_00031, yfiD, pflA, pflB, eutI, pta